Pentose phosphate pathway in an organism or community that the file does not name
Subsystem of SR_BR_Cellulose (itsamit/BovineGut), a genome-scale metabolic model of an organism or community that the file does not name. It holds 25 reactions and 28 genes.
The model file names no subsystems; reactions are grouped by the subsystem or pathway that their identifiers have in BiGG, VMH, KEGG or MetaCyc, so a group may be only a fragment of its pathway.

1. ATP:D-ribose 5-phosphotransferase, EC 2.7.1.15
   ATP + D-Ribose <=> ribose-5-phosphate + ADP + H+  (c0sr)
   Genes: fig|6666666.1104745.peg.818 or fig|6666666.1104745.peg.857 or fig|6666666.1104745.peg.2093

2. ATP D ribose 5 phosphate diphosphotransferase, EC 2.7.6.1
   ATP + ribose-5-phosphate <=> AMP + H+ + PRPP  (c0sr)
   Genes: fig|6666666.1104745.peg.892

3. Sedoheptulose 7 phosphate D glyceraldehyde 3 phosphate glycolaldehyde transferase, EC 2.2.1.1
   Glyceraldehyde3-phosphate + Sedoheptulose7-phosphate <=> ribose-5-phosphate + D-Xylulose5-phosphate  (c0sr)
   Genes: fig|6666666.1104745.peg.1234

4. D-Ribose 1,5-phosphomutase, EC 5.4.2.2, 5.4.2.7
   Ribose 1-phosphate <=> ribose-5-phosphate  (c0sr)
   Genes: fig|6666666.1104745.peg.2583

5. D-ribose-5-phosphate aldose-ketose-isomerase, EC 5.3.1.6
   ribose-5-phosphate <=> D-Ribulose5-phosphate  (c0sr)

6. D-Ribulose-5-phosphate 3-epimerase, EC 5.1.3.1
   D-Ribulose5-phosphate <=> D-Xylulose5-phosphate  (c0sr)
   Genes: fig|6666666.1104745.peg.2430 or fig|6666666.1104745.peg.190 or fig|6666666.1104745.peg.1726

7. ATP:2-dehydro-3-deoxy-D-gluconate 6-phosphotransferase, EC 2.7.1.178, 2.7.1.45
   ATP + 2-keto-3-deoxygluconate <=> ADP + H+ + 2-Keto-3-deoxy-6-phosphogluconate  (c0sr)
   Genes: fig|6666666.1104745.peg.2257

8. 2 dehydro 3 deoxy D gluconate 6 phosphate D glyceraldehyde 3 phosphate lyase, EC 4.1.2.-, 4.1.2.14
   2-Keto-3-deoxy-6-phosphogluconate <=> Pyruvate + Glyceraldehyde3-phosphate  (c0sr)
   Genes: (fig|6666666.1104745.peg.2252) and (fig|6666666.1104745.peg.2252)

9. 2 deoxy D ribose 5 phosphate acetaldehyde lyase D glyceraldehyde 3 phosphate forming, EC 4.1.2.4
   deoxyribose-5-phosphate <=> Acetaldehyde + Glyceraldehyde3-phosphate  (c0sr)
   Genes: fig|6666666.1104745.peg.2582 or fig|6666666.1104745.peg.860

10. ATP R glycerate 2 phosphotransferase, EC 2.7.1.-, 2.7.1.165, 2.7.1.31
   ATP + Glycerate <=> ADP + H+ + 2-Phospho-D-glycerate  (c0sr)
   Genes: fig|6666666.1104745.peg.1572

11. 2-Deoxy-D-ribose 1-phosphate 1,5-phosphomutase, EC 5.4.2.7
   deoxyribose-1-phosphate <=> deoxyribose-5-phosphate  (c0sr)
   Genes: fig|6666666.1104745.peg.2583

12. Deoxyribokinase, EC 2.7.1.15
   ADP + H+ + deoxyribose-5-phosphate <=> Thyminose + ATP  (c0sr)
   Genes: fig|6666666.1104745.peg.2093 or fig|6666666.1104745.peg.818 or fig|6666666.1104745.peg.857

13. ATP:D-Gluconate 6-phosphotransferase, EC 2.7.1.12
   ATP + GLCN <=> ADP + H+ + 6-Phospho-D-gluconate  (c0sr)
   Genes: fig|6666666.1104745.peg.2704 or fig|6666666.1104745.peg.2704

14. 6-Phospho-D-gluconate:NADP+ 2-oxidoreductase (decarboxylating), EC 1.1.1.351, 1.1.1.44
   NADP + 6-Phospho-D-gluconate => NADPH + CO2 + D-Ribulose5-phosphate  (c0sr)
   Genes: fig|6666666.1104745.peg.2705

15. ATP:D-ribose 5-phosphotransferase, EC 2.7.1.15
   ATP + D-Ribose <=> ribose-5-phosphate + ADP + H+  (c0br)
   Genes: fig|6666666.1104739.peg.1462

16. ATP D ribose 5 phosphate diphosphotransferase, EC 2.7.6.1
   ATP + ribose-5-phosphate <=> AMP + H+ + PRPP  (c0br)
   Genes: fig|6666666.1104739.peg.1463 or fig|6666666.1104739.peg.342

17. Sedoheptulose 7 phosphate D glyceraldehyde 3 phosphate glycolaldehyde transferase, EC 2.2.1.1
   Glyceraldehyde3-phosphate + Sedoheptulose7-phosphate <=> ribose-5-phosphate + D-Xylulose5-phosphate  (c0br)
   Genes: fig|6666666.1104739.peg.396

18. D-Ribulose-5-phosphate 3-epimerase, EC 5.1.3.1
   D-Ribulose5-phosphate <=> D-Xylulose5-phosphate  (c0br)
   Genes: fig|6666666.1104739.peg.274 or fig|6666666.1104739.peg.1929

19. D Xylulose 5 phosphate D glyceraldehyde 3 phosphate lyase adding phosphate acetyl phosphate forming, EC 4.1.2.22, 4.1.2.9
   Phosphate + D-Xylulose5-phosphate => H2O + Glyceraldehyde3-phosphate + Acetylphosphate  (c0br)
   Genes: fig|6666666.1104739.peg.157

20. sedoheptulose 7 phosphate D glyceraldehyde 3 phosphate glyceronetransferase, EC 2.2.1.2
   Sedoheptulose7-phosphate + Glyceraldehyde3-phosphate <=> D-fructose-6-phosphate + D-Erythrose4-phosphate  (c0br)
   Genes: fig|6666666.1104739.peg.395

21. ATP R glycerate 2 phosphotransferase, EC 2.7.1.-, 2.7.1.165, 2.7.1.31
   ATP + Glycerate <=> ADP + H+ + 2-Phospho-D-glycerate  (c0br)
   Genes: fig|6666666.1104739.peg.9

22. Deoxyribokinase, EC 2.7.1.15
   deoxyribose-5-phosphate + ADP + H+ <=> Thyminose + ATP  (c0br)
   Genes: fig|6666666.1104739.peg.1462

23. beta-D-Glucose-6-phosphate:NADP+ 1-oxoreductase, EC 1.1.1.49
   NADP + beta-D-Glucose 6-phosphate <=> NADPH + H+ + 6-phospho-D-glucono-1-5-lactone  (c0br)
   Genes: fig|6666666.1104739.peg.96

24. 6-Phospho-D-glucono-1,5-lactone lactonohydrolase, EC 3.1.1.31
   6-phospho-D-glucono-1-5-lactone + H2O => H+ + 6-Phospho-D-gluconate  (c0br)
   Genes: fig|6666666.1104739.peg.94

25. 6-Phospho-D-gluconate:NADP+ 2-oxidoreductase (decarboxylating), EC 1.1.1.351, 1.1.1.44
   NADP + 6-Phospho-D-gluconate => NADPH + CO2 + D-Ribulose5-phosphate  (c0br)
   Genes: fig|6666666.1104739.peg.93